Model Exported from COBRA Toolbox (emilpaulitz/PCM): phosphatidylglycerol synthesis, chloroplast
Organism: an organism or community that the file does not name
6 reactions and 6 genes.

reaction | equation | compartment | EC | gene rule | PMID
palmitoyl-glycerolipid 3-E-desaturase | O2, oxygen [chloroplast] + 2 H+, proton [chloroplast] + 2 Reduced ferredoxin [chloroplast] + [GP0401] PG(18:1(9Z)/16:0), prokaryotic [chloroplastMembrane] + 43.2173 prot_G00503 [chloroplast] → 2 H2O, water [chloroplast] + 2 Oxidized ferredoxin [chloroplast] + [GP0401] PG(18:1(9Z)/16:1(3E)), prokaryotic [chloroplastMembrane] | several | 1.14.19.43 | ATAre_1_2G22130 | -
phosphatidylglycerol-phosphate phosphatase | H2O, water [chloroplast] + [GP0501] PGP(18:1(9Z)/16:0), prokaryotic [chloroplastMembrane] + 0.374375 prot_G00875 [chloroplast] → Orthophosphate [chloroplast] + [GP0401] PG(18:1(9Z)/16:0), prokaryotic [chloroplastMembrane] | several | 3.1.3.27 | ATAre_1_3G53630 | -
palmitoyl-glycerolipid 3-E-desaturase | O2, oxygen [chloroplast] + 2 H+, proton [chloroplast] + 2 Reduced ferredoxin [chloroplast] + [GP0401] PG(18:1(9Z)/16:0), prokaryotic [chloroplastMembrane] + 49.8987 prot_G01051 [chloroplast] → 2 H2O, water [chloroplast] + 2 Oxidized ferredoxin [chloroplast] + [GP0401] PG(18:1(9Z)/16:1(3E)), prokaryotic [chloroplastMembrane] | several | 1.14.19.43 | ATAre_1_4G33680 | -
omega-6 fatty acid desaturase, chloroplastic | O2, oxygen [chloroplast] + 2 H+, proton [chloroplast] + 2 Reduced ferredoxin [chloroplast] + [GP0401] PG(18:1(9Z)/16:1(3E)), prokaryotic [chloroplastMembrane] + 91.6688 prot_G00987 [chloroplast] → 2 H2O, water [chloroplast] + 2 Oxidized ferredoxin [chloroplast] + [GP0401] PG(18:2(9Z,12Z)/16:1(3E)), prokaryotic [chloroplastMembrane] | several | 1.14.19.23 | ATAre_1_4G37540 | -
sn-2 acyl-lipid omega-3 desaturase, chloroplastic | O2, oxygen [chloroplast] + 2 H+, proton [chloroplast] + 2 Reduced ferredoxin [chloroplast] + [GP0401] PG(18:2(9Z,12Z)/16:1(3E)), prokaryotic [chloroplastMembrane] + 70.4592 prot_G00922 [chloroplast] → 2 H2O, water [chloroplast] + 2 Oxidized ferredoxin [chloroplast] + [GP0401] PG(18:3(9Z,12Z,15Z)/16:1(3E)), prokaryotic [chloroplastMembrane] | several | 1.14.19.35 | ATAre_1_3G19900 | -
sn-2 acyl-lipid omega-3 desaturase, chloroplastic | O2, oxygen [chloroplast] + 2 H+, proton [chloroplast] + 2 Reduced ferredoxin [chloroplast] + [GP0401] PG(18:2(9Z,12Z)/16:1(3E)), prokaryotic [chloroplastMembrane] + 69.0833 prot_G01383 [chloroplast] → 2 H2O, water [chloroplast] + 2 Oxidized ferredoxin [chloroplast] + [GP0401] PG(18:3(9Z,12Z,15Z)/16:1(3E)), prokaryotic [chloroplastMembrane] | several | 1.14.19.35 | ATAre_1_5G14290 | -

Genes: ATAre_1_2G22130, ATAre_1_4G33680, ATAre_1_4G37540, ATAre_1_3G19900, ATAre_1_5G14290, ATAre_1_3G53630